Pentose phosphate pathway in Bartonella henselae str. Houston-1
Subsystem of KBase model GCF_000046705.1, a genome-scale metabolic model of Bartonella henselae str. Houston-1. It holds 9 reactions and 9 genes.
The model file names no subsystems; reactions are grouped by the subsystem or pathway that their identifiers have in BiGG, VMH, KEGG or MetaCyc, so a group may be only a fragment of its pathway.

reaction | equation | compartment | EC | gene rule | PMID
beta-D-Glucose-6-phosphate:NADP+ 1-oxoreductase | NADP + beta-D-Glucose 6-phosphate <=> NADPH + H+ + 6-phospho-D-glucono-1-5-lactone | cytosol | 1.1.1.49 | BH_RS01910 | -
6-Phospho-D-glucono-1,5-lactone lactonohydrolase | H2O + 6-phospho-D-glucono-1-5-lactone => H+ + 6-Phospho-D-gluconate | cytosol | 3.1.1.31 | BH_RS01915 | -
6-Phospho-D-gluconate hydro-lyase(2-dehydro-3-deoxy-6-phospho-D-gluconate-forming) | 6-Phospho-D-gluconate => H2O + 2-Keto-3-deoxy-6-phosphogluconate | cytosol | 4.2.1.12 | BH_RS01920 | -
2-dehydro-3-deoxy-D-gluconate-6-phosphate D-glyceraldehyde-3-phosphate-lyase | 2-Keto-3-deoxy-6-phosphogluconate <=> Pyruvate + Glyceraldehyde3-phosphate | cytosol | 4.1.2.-, 4.1.2.14 | BH_RS06190 | -
sedoheptulose-7-phosphate:D-glyceraldehyde-3-phosphate glyceronetransferase | Glyceraldehyde3-phosphate + Sedoheptulose7-phosphate <=> D-fructose-6-phosphate + D-Erythrose4-phosphate | cytosol | 2.2.1.2 | BH_RS07730 | -
Sedoheptulose-7-phosphate:D-glyceraldehyde-3-phosphate glycolaldehyde transferase | Glyceraldehyde3-phosphate + Sedoheptulose7-phosphate <=> ribose-5-phosphate + D-Xylulose5-phosphate | cytosol | 2.2.1.1 | BH_RS07545 | -
D-ribose-5-phosphate aldose-ketose-isomerase | ribose-5-phosphate <=> D-Ribulose5-phosphate | cytosol | 5.3.1.6 | BH_RS03180 | -
D-Ribulose-5-phosphate 3-epimerase | D-Ribulose5-phosphate <=> D-Xylulose5-phosphate | cytosol | 5.1.3.1 | BH_RS04710 | -
ATP:D-ribose-5-phosphate diphosphotransferase | ATP + ribose-5-phosphate <=> AMP + H+ + PRPP | cytosol | 2.7.6.1 | BH_RS05725 | -